One subsystem of AGORA2 Dorea formicigenerans 4 6 53AFAA, a genome-scale metabolic model of Dorea formicigenerans 4 6 53AFAA, version 2.01: 8 reactions and 20 genes.

1. 2-dehydro-3-deoxy-6-phosphogalactonate aldolase, EC 4.1.2.21
   2-Dehydro-3-deoxy-D-galactonate 6-phosphate ⇌ Glyceraldehyde 3-phosphate + Pyruvate  (cytosol)
   Genes: HMPREF9457_RS10930

2. 3-Ketolactose galactohydrolase
   3-Ketolactose + H2O ⇌ 3-Keto-beta-D-galactose + beta D-glucose  (cytosol)
   Genes: WP_005341793.1 or HMPREF9457_RS15650 or WP_005341795.1 or WP_005341763.1

3. b-galactosidase, EC 3.2.1.23
   H2O + Lactose → D-Galactose + D-glucose  (cytosol)
   Genes: HMPREF9457_RS15790 or (HMPREF9457_RS15650 or WP_005341793.1 or WP_005341763.1 or WP_005341795.1) or HMPREF9457_RS15785 or (WP_005341795.1 or WP_005341763.1 or HMPREF9457_RS15650 or WP_005341793.1)

4. Galactokinase, EC 2.7.1.6
   ATP + D-Galactose → ADP + D-galactopyranose 1-phosphate + H+  (cytosol)
   Genes: WP_005341761.1 or HMPREF9457_RS10705 or WP_044912067.1 or HMPREF9457_RS15640

5. Galactose-1-Phosphate Uridylyltransferase, EC 2.7.7.10, 2.7.7.64
   D-galactopyranose 1-phosphate + H+ + UTP ⇌ Diphosphate + UDP-D-galactose(2-)  (cytosol)
   Genes: WP_005339912.1 or WP_005341752.1 or HMPREF9457_RS15335 or HMPREF9457_RS19175 or HMPREF9457_RS15630 or HMPREF9457_RS10710

6. UDPglucose 4-Epimerase, EC 5.1.3.2
   UDPglucose ⇌ UDP-D-galactose(2-)  (cytosol)
   Genes: HMPREF9457_RS12430 or galE [WP_005340596.1]

7. UDPglucose-Hexose-1-Phosphate Uridylyltransferase, EC 2.7.7.12
   D-galactopyranose 1-phosphate + UDPglucose ⇌ D-Glucose 1-phosphate + UDP-D-galactose(2-)  (cytosol)

8. 1,4-Lactone hydroxyacylhydrolase
   1,4-Lactone + H2O ⇌ 4-Hydroxyacid + H+  (cytosol)
   Genes: WP_005337769.1

Genes: HMPREF9457_RS10930, WP_005341761.1, HMPREF9457_RS10705, WP_044912067.1, HMPREF9457_RS15640, WP_005339912.1, WP_005341752.1, HMPREF9457_RS15335, HMPREF9457_RS19175, HMPREF9457_RS15630, HMPREF9457_RS10710, WP_005341793.1, HMPREF9457_RS15650, WP_005341795.1, WP_005341763.1, HMPREF9457_RS15790, HMPREF9457_RS15785, WP_005337769.1, HMPREF9457_RS12430, galE

Subsystem: Galactose metabolism